A KEGG organism pathway
Organism: Synechocystis sp. PCC 6803 GT-I (Prokaryotes > Bacteria > Cyanobacteriota > Synechocystis) (part 1 of 2)
Derived from the reference map by orthology, which does not show that the pathway is active here.

Reaction sequence 1:
(1) L-Glutamate => L-Glutamyl-tRNA(Glu). tRNA(Glu) + L-Glutamate + ATP <=> L-Glutamyl-tRNA(Glu) + Diphosphate + AMP (R05578, EC 6.1.1.17). Catalysed by glutamyl-tRNA synthetase: gltX (SYNGTI_2465).
(2) L-Glutamyl-tRNA(Glu) => (S)-4-Amino-5-oxopentanoate. L-Glutamyl-tRNA(Glu) + NADPH + H+ <=> (S)-4-Amino-5-oxopentanoate + tRNA(Glu) + NADP+ (R04109, EC 1.2.1.70). Catalysed by glutamyl-tRNA reductase: hemA (SYNGTI_1162).
(3) (S)-4-Amino-5-oxopentanoate => 5-Aminolevulinate. 5-Aminolevulinate <=> (S)-4-Amino-5-oxopentanoate (R02272, EC 5.4.3.8). Catalysed by glutamate-1-semialdehyde 2,1-aminomutase: hemL (SYNGTI_2219).
(4) 5-Aminolevulinate => Porphobilinogen. 2 5-Aminolevulinate <=> Porphobilinogen + 2 H2O (R00036, EC 4.2.1.24). Catalysed by porphobilinogen synthase: hemB (SYNGTI_1491).
(5) Porphobilinogen => Hydroxymethylbilane. 4 Porphobilinogen + H2O <=> Hydroxymethylbilane + 4 Ammonia (R00084, EC 2.5.1.61). Catalysed by hydroxymethylbilane synthase: hemC (SYNGTI_1129).
(6) Hydroxymethylbilane => Uroporphyrinogen III. Hydroxymethylbilane <=> Uroporphyrinogen III + H2O (R03165, EC 4.2.1.75). Catalysed by uroporphyrinogen III methyltransferase / synthase: hemD (SYNGTI_2099).
(7) Uroporphyrinogen III => Coproporphyrinogen III. Uroporphyrinogen III <=> Coproporphyrinogen III + 4 CO2 (R03197, EC 4.1.1.37). Catalysed by uroporphyrinogen decarboxylase: hemE (SYNGTI_2860).
(8) Coproporphyrinogen III => Protoporphyrinogen IX. Coproporphyrinogen III + Oxygen <=> Protoporphyrinogen IX + 2 CO2 + 2 H2O (R03220, EC 1.3.3.3). Catalysed by coproporphyrinogen III oxidase: hemF (SYNGTI_0287). Alternatively: Coproporphyrinogen III + 2 S-Adenosyl-L-methionine <=> Protoporphyrinogen IX + 2 CO2 + 2 L-Methionine + 2 5'-Deoxyadenosine (R06895, EC 1.3.98.3). Catalysed by oxygen-independent coproporphyrinogen III oxidase: hemN (SYNGTI_1643).
(9) Protoporphyrinogen IX => Protoporphyrin. Protoporphyrinogen IX + 3 Acceptor <=> Protoporphyrin + 3 Reduced acceptor (R12605, EC 1.3.99.-). Catalysed by protoporphyrinogen IX oxidase: slr1790 (SYNGTI_0232).
(10) Protoporphyrin => Heme. Protoporphyrin + Fe2+ <=> Heme + 2 H+ (R00310, EC 4.98.1.1). Catalysed by protoporphyrin/coproporphyrin ferrochelatase: hemH (SYNGTI_2560).

Reaction sequence 2:
(1) Phytyl diphosphate + Homogentisate => 2-Methyl-6-phytylquinol. Phytyl diphosphate + Homogentisate <=> 2-Methyl-6-phytylquinol + Diphosphate + CO2 (R07500, EC 2.5.1.115). Catalysed by homogentisate phytyltransferase / homogentisate geranylgeranyltransferase: ubiA (SYNGTI_1198).
(2) 2-Methyl-6-phytylquinol => 2,3-Dimethyl-5-phytylquinol. 2-Methyl-6-phytylquinol + S-Adenosyl-L-methionine <=> 2,3-Dimethyl-5-phytylquinol + S-Adenosyl-L-homocysteine (R07501, EC 2.1.1.295). Catalysed by MPBQ/MSBQ methyltransferase: sll0418 (SYNGTI_1913).
(3) 2,3-Dimethyl-5-phytylquinol <=> gamma-Tocopherol (R07502, EC 5.5.1.24). Catalysed by tocopherol cyclase: slr1737 (SYNGTI_1199).
(4) gamma-Tocopherol => alpha-Tocopherol. S-Adenosyl-L-methionine + gamma-Tocopherol <=> S-Adenosyl-L-homocysteine + alpha-Tocopherol (R07236, EC 2.1.1.95). Catalysed by tocopherol O-methyltransferase: slr0089 (SYNGTI_2599).
(5) From the product of step 1: 2-Methyl-6-phytylquinol <=> delta-Tocopherol (R07503, EC 5.5.1.24). Catalysed by tocopherol cyclase: slr1737.
(6) delta-Tocopherol => beta-Tocopherol. delta-Tocopherol + S-Adenosyl-L-methionine <=> beta-Tocopherol + S-Adenosyl-L-homocysteine (R07504, EC 2.1.1.95). Catalysed by tocopherol O-methyltransferase: slr0089.
(7) From the substrate of step 1: Geranylgeranyl diphosphate + Homogentisate => 6-Geranylgeranyl-2-methylbenzene-1,4-diol. Geranylgeranyl diphosphate + Homogentisate <=> Diphosphate + 6-Geranylgeranyl-2-methylbenzene-1,4-diol + CO2 (R10708, EC 2.5.1.116). Catalysed by homogentisate phytyltransferase / homogentisate geranylgeranyltransferase: ubiA.
(8) 6-Geranylgeranyl-2-methylbenzene-1,4-diol => 6-Geranylgeranyl-2,3-dimethylbenzene-1,4-diol. S-Adenosyl-L-methionine + 6-Geranylgeranyl-2-methylbenzene-1,4-diol <=> S-Adenosyl-L-homocysteine + 6-Geranylgeranyl-2,3-dimethylbenzene-1,4-diol (R10710, EC 2.1.1.295). Catalysed by MPBQ/MSBQ methyltransferase: sll0418.
(9) 6-Geranylgeranyl-2,3-dimethylbenzene-1,4-diol => gamma-Tocotrienol. gamma-Tocotrienol <=> 6-Geranylgeranyl-2,3-dimethylbenzene-1,4-diol (R10624, EC 5.5.1.24). Catalysed by tocopherol cyclase: slr1737.
(10) gamma-Tocotrienol => alpha-Tocotrienol. S-Adenosyl-L-methionine + gamma-Tocotrienol <=> S-Adenosyl-L-homocysteine + alpha-Tocotrienol (R10491, EC 2.1.1.95). Catalysed by tocopherol O-methyltransferase: slr0089.
(11) From the product of step 7: 6-Geranylgeranyl-2-methylbenzene-1,4-diol => delta-Tocotrienol. delta-Tocotrienol <=> 6-Geranylgeranyl-2-methylbenzene-1,4-diol (R10623, EC 5.5.1.24). Catalysed by tocopherol cyclase: slr1737.
(12) delta-Tocotrienol => beta-Tocotrienol. S-Adenosyl-L-methionine + delta-Tocotrienol <=> S-Adenosyl-L-homocysteine + beta-Tocotrienol (R10492, EC 2.1.1.95). Catalysed by tocopherol O-methyltransferase: slr0089.

Reaction sequence 3:
(1) UMP <=> UDP. ATP + UMP <=> ADP + UDP (R00158, EC 2.7.4.22). Catalysed by uridylate kinase: pyrH (SYNGTI_1986).
(2) UDP <=> UTP. ATP + UDP <=> ADP + UTP (R00156, EC 2.7.4.6). Catalysed by nucleoside-diphosphate kinase: ndkR (SYNGTI_2024).
(3) UTP => CTP. ATP + UTP + Ammonia <=> ADP + Orthophosphate + CTP (R00571, EC 6.3.4.2). Catalysed by CTP synthase: pyrG (SYNGTI_1724). Alternatively: ATP + UTP + L-Glutamine + H2O <=> ADP + Orthophosphate + CTP + L-Glutamate (R00573, EC 6.3.4.2). Catalysed by CTP synthase: pyrG.
(4) CTP <=> CDP. ATP + CDP <=> ADP + CTP (R00570, EC 2.7.4.6). Catalysed by nucleoside-diphosphate kinase: ndkR.

Reaction sequence 4:
(1) L-Aspartate => Iminoaspartate. L-Aspartate + Oxygen <=> Iminoaspartate + Hydrogen peroxide (R00481, EC 1.4.3.16). Catalysed by L-aspartate oxidase: nadB (SYNGTI_2964).
(2) Iminoaspartate => Quinolinate. Quinolinate + 2 H2O + Orthophosphate <=> Iminoaspartate + Glycerone phosphate (R04292, EC 2.5.1.72). Catalysed by quinolinate synthase: nadA (SYNGTI_2980).
(3) Quinolinate => Nicotinate D-ribonucleotide. Nicotinate D-ribonucleotide + Diphosphate + CO2 <=> Quinolinate + 5-Phospho-alpha-D-ribose 1-diphosphate (R03348, EC 2.4.2.19). Catalysed by nicotinate-nucleotide pyrophosphorylase (carboxylating): nadC (SYNGTI_1821).
(4) Nicotinate D-ribonucleotide => Deamino-NAD+. ATP + Nicotinate D-ribonucleotide <=> Diphosphate + Deamino-NAD+ (R03005, EC 2.7.7.18). Catalysed by nicotinate-nucleotide adenylyltransferase: nadD (SYNGTI_0698).
(5) Deamino-NAD+ => NAD+. ATP + Deamino-NAD+ + L-Glutamine + H2O <=> AMP + Diphosphate + NAD+ + L-Glutamate (R00257, EC 6.3.5.1). Catalysed by NAD+ synthase (glutamine-hydrolysing): nadE (SYNGTI_1811).

Reaction sequence 5:
(1) Pantothenate => D-4'-Phosphopantothenate. ATP + Pantothenate <=> ADP + D-4'-Phosphopantothenate (R03018, EC 2.7.1.33). Catalysed by type III pantothenate kinase: slr0812 (SYNGTI_1545).
(2) D-4'-Phosphopantothenate => (R)-4'-Phosphopantothenoyl-L-cysteine. CTP + D-4'-Phosphopantothenate + L-Cysteine <=> CMP + Diphosphate + (R)-4'-Phosphopantothenoyl-L-cysteine (R04231, EC 6.3.2.5). Catalysed by phosphopantothenoylcysteine decarboxylase / phosphopantothenate---cysteine ligase: dfp (SYNGTI_1368).
(3) (R)-4'-Phosphopantothenoyl-L-cysteine => Pantetheine 4'-phosphate. (R)-4'-Phosphopantothenoyl-L-cysteine <=> Pantetheine 4'-phosphate + CO2 (R03269, EC 4.1.1.36). Catalysed by phosphopantothenoylcysteine decarboxylase / phosphopantothenate---cysteine ligase: dfp.
(4) Pantetheine 4'-phosphate => Dephospho-CoA. ATP + Pantetheine 4'-phosphate <=> Diphosphate + Dephospho-CoA (R03035, EC 2.7.7.3). Catalysed by pantetheine-phosphate adenylyltransferase: coaD (SYNGTI_2574).
(5) Dephospho-CoA => CoA. ATP + Dephospho-CoA <=> ADP + CoA (R00130, EC 2.7.1.24). Catalysed by dephospho-CoA kinase: slr0553 (SYNGTI_2909).

Reaction sequence 6:
(1) Pimeloyl-[acyl-carrier protein] => 8-Amino-7-oxononanoate. Pimeloyl-[acyl-carrier protein] + L-Alanine <=> 8-Amino-7-oxononanoate + Acyl-carrier protein + CO2 (R10124, EC 2.3.1.47). Catalysed by 8-amino-7-oxononanoate synthase: bioF (SYNGTI_2501).
(2) New starting compound: Pimeloyl-CoA => 8-Amino-7-oxononanoate. Pimeloyl-CoA + L-Alanine <=> 8-Amino-7-oxononanoate + CoA + CO2 (R03210, EC 2.3.1.47). Catalysed by 8-amino-7-oxononanoate synthase: bioF.
(3) 8-Amino-7-oxononanoate => 8-Amino-7-(carboxyamino)nonanoate. 8-Amino-7-oxononanoate + Protein lysine + CO2 <=> 8-Amino-7-(carboxyamino)nonanoate + [Protein]-(S)-2-amino-6-oxohexanoate (R12935, EC 2.6.1.121). Catalysed by 8-amino-7-oxononanoate carboxylating dehydrogenase: slr0355 (SYNGTI_2204).
(4) 8-Amino-7-(carboxyamino)nonanoate => Dethiobiotin. 8-Amino-7-(carboxyamino)nonanoate + ATP <=> Dethiobiotin + ADP + Orthophosphate (R12934, EC 6.3.3.3). Catalysed by dethiobiotin synthetase: bioD (SYNGTI_2642).
(5) Dethiobiotin => Biotin. Dethiobiotin + Sulfur donor + 2 S-Adenosyl-L-methionine + 2 e- + 2 H+ <=> Biotin + 2 L-Methionine + 2 5'-Deoxyadenosine (R01078, EC 2.8.1.6). Catalysed by biotin synthase: bioB (SYNGTI_1004).

Reaction sequence 7:
(1) IMP => N6-(1,2-Dicarboxyethyl)-AMP. GTP + IMP + L-Aspartate <=> GDP + Orthophosphate + N6-(1,2-Dicarboxyethyl)-AMP (R01135, EC 6.3.4.4). Catalysed by adenylosuccinate synthase: purA (SYNGTI_0744).
(2) N6-(1,2-Dicarboxyethyl)-AMP => AMP. N6-(1,2-Dicarboxyethyl)-AMP <=> Fumarate + AMP (R01083, EC 4.3.2.2). Catalysed by adenylosuccinate lyase: purB (SYNGTI_1909).
(3) AMP => ADP. ATP + AMP <=> 2 ADP (R00127, EC 2.7.4.3). Catalysed by adenylate kinase: adk (SYNGTI_0065), adk (SYNGTI_0756).
(4) ADP => ATP. ATP + NDP <=> ADP + Nucleoside triphosphate (R00331, EC 2.7.4.6). Catalysed by nucleoside-diphosphate kinase: ndkR.

Reaction sequence 8:
(1) Octanoyl-[acp] => [Lipoyl-carrier protein E2]-N6-octanoyl-L-lysine. Octanoyl-[acp] + Lipoyl-carrier protein E2 <=> [Lipoyl-carrier protein E2]-N6-octanoyl-L-lysine + Acyl-carrier protein (R12427, EC 2.3.1.181). Catalysed by lipoyl(octanoyl) transferase: lipB (SYNGTI_2051).
(2) [Lipoyl-carrier protein E2]-N6-octanoyl-L-lysine => Enzyme N6-(dihydrolipoyl)lysine. [Lipoyl-carrier protein E2]-N6-octanoyl-L-lysine + [Fe-S] cluster scaffold protein carrying a [4Fe-4S]2+ cluster + 2 S-Adenosyl-L-methionine + 2 Reduced [2Fe-2S] ferredoxin + 8 H+ <=> Enzyme N6-(dihydrolipoyl)lysine + [Fe-S] cluster scaffold protein + 2 Hydrogen sulfide + 4 Fe2+ + 2 L-Methionine + 2 5'-Deoxyadenosine + 2 Oxidized [2Fe-2S] ferredoxin (R12423, EC 2.8.1.8). Catalysed by lipoyl synthase: lipA (SYNGTI_0423), lipA (SYNGTI_1038).
(3) From the substrate of step 1: Octanoyl-[acp] => [Glycine cleavage system H]-N6-octanoyl-L-lysine. Octanoyl-[acp] + Glycine cleavage system H <=> [Glycine cleavage system H]-N6-octanoyl-L-lysine + Acyl-carrier protein (R12428, EC 2.3.1.181). Catalysed by lipoyl(octanoyl) transferase: lipB.
(4) [Glycine cleavage system H]-N6-octanoyl-L-lysine => Dihydrolipoylprotein. [Glycine cleavage system H]-N6-octanoyl-L-lysine + [Fe-S] cluster scaffold protein carrying a [4Fe-4S]2+ cluster + 2 S-Adenosyl-L-methionine + 2 Reduced [2Fe-2S] ferredoxin + 8 H+ <=> Dihydrolipoylprotein + [Fe-S] cluster scaffold protein + 2 Hydrogen sulfide + 4 Fe2+ + 2 L-Methionine + 2 5'-Deoxyadenosine + 2 Oxidized [2Fe-2S] ferredoxin (R12424, EC 2.8.1.8). Catalysed by lipoyl synthase: lipA.

Reaction sequence 9 (genes listed for only part of it):
(1) Uroporphyrinogen III => Precorrin 2. 2 S-Adenosyl-L-methionine + Uroporphyrinogen III <=> 2 S-Adenosyl-L-homocysteine + Precorrin 2 (R03194, EC 2.1.1.107). Catalysed by uroporphyrin-III C-methyltransferase: cobA (SYNGTI_2430); uroporphyrinogen III methyltransferase / synthase: hemD.
(2) Precorrin 2 => Sirohydrochlorin. Reaction R03947. No gene is listed for this step.
(3) Sirohydrochlorin => Cobalt-sirohydrochlorin. Sirohydrochlorin + Cobalt ion <=> Cobalt-sirohydrochlorin + 2 H+ (R05807, EC 4.99.1.3). Catalysed by sirohydrochlorin cobaltochelatase: sll0037 (SYNGTI_2830).
(4) Cobalt-sirohydrochlorin => Cobalt-factor III. Cobalt-sirohydrochlorin + S-Adenosyl-L-methionine <=> Cobalt-factor III + S-Adenosyl-L-homocysteine (R05808, EC 2.1.1.151). Catalysed by precorrin-2/cobalt-factor-2 C20-methyltransferase: cobI (SYNGTI_1113).
(5) Cobalt-factor III => Cobalt-precorrin 4. S-Adenosyl-L-methionine + Cobalt-factor III + Reduced acceptor <=> S-Adenosyl-L-homocysteine + Cobalt-precorrin 4 + Acceptor (R11580, EC 2.1.1.272). Catalysed by cobalt-precorrin 5A hydrolase / cobalt-factor III methyltransferase / precorrin-3B C17-methyltransferase: cbiH (SYNGTI_0302).
(6) Cobalt-precorrin 4 => Cobalt-precorrin 5A. Cobalt-precorrin 4 + S-Adenosyl-L-methionine <=> Cobalt-precorrin 5A + S-Adenosyl-L-homocysteine (R05810, EC 2.1.1.271). Catalysed by precorrin-4/cobalt-precorrin-4 C11-methyltransferase: cbiF (SYNGTI_0125).
(7) Cobalt-precorrin 5A => Cobalt-precorrin 5B. Cobalt-precorrin 5A + H2O <=> Cobalt-precorrin 5B + Acetaldehyde (R07772, EC 3.7.1.12). Catalysed by cobalt-precorrin 5A hydrolase / cobalt-factor III methyltransferase / precorrin-3B C17-methyltransferase: cbiH.
(8) Cobalt-precorrin 5B => Cobalt-precorrin 6. Cobalt-precorrin 5B + S-Adenosyl-L-methionine <=> Cobalt-precorrin 6 + S-Adenosyl-L-homocysteine (R07773, EC 2.1.1.195). Catalysed by cobalt-precorrin-5B (C1)-methyltransferase: cbiD (SYNGTI_0889).
(9) Cobalt-precorrin 6 => Cobalt-dihydro-precorrin 6. Cobalt-precorrin 6 + NADH + H+ <=> Cobalt-dihydro-precorrin 6 + NAD+ (R05812, EC 1.3.1.106). Catalysed by precorrin-6A/cobalt-precorrin-6A reductase: cobK (SYNGTI_0142).
(10) Cobalt-dihydro-precorrin 6 => Cobalt-precorrin 7. Cobalt-dihydro-precorrin 6 + S-Adenosyl-L-methionine <=> Cobalt-precorrin 7 + S-Adenosyl-L-homocysteine + CO2 (R07774, EC 2.1.1.196). Catalysed by precorrin-6B C5,15-methyltransferase / cobalt-precorrin-6B C5,C15-methyltransferase: cbiE (SYNGTI_2678); cobalt-precorrin-6B (C15)-methyltransferase: cobL (SYNGTI_1013).
(11) Cobalt-precorrin 7 => Cobalt-precorrin 8. Cobalt-precorrin 7 + S-Adenosyl-L-methionine <=> Cobalt-precorrin 8 + S-Adenosyl-L-homocysteine (R07775, EC 2.1.1.289). Catalysed by precorrin-6B C5,15-methyltransferase / cobalt-precorrin-6B C5,C15-methyltransferase: cbiE.
(12) Cobalt-precorrin 8 <=> Cobyrinate (R05814, EC 5.4.99.60). Catalysed by precorrin-8X/cobalt-precorrin-8 methylmutase: slr1467 (SYNGTI_1664), cbiC (SYNGTI_1824), corR (SYNGTI_2739).
(13) Cobyrinate => Cob(II)yrinate a,c diamide. Cobyrinate + 2 L-Glutamine + 2 ATP + 2 H2O <=> Cob(II)yrinate a,c diamide + 2 L-Glutamate + 2 ADP + 2 Orthophosphate (R05815, EC 6.3.5.11). Catalysed by cobyrinic acid a,c-diamide synthase: cbiA (SYNGTI_0446).

Reaction sequence 10 (genes listed for only part of it):
(1) Cob(II)yrinate a,c diamide => Adenosyl cobyrinate a,c diamide. 2 ATP + 2 Cob(II)yrinate a,c diamide + [Reduced NADPH---hemoprotein reductase] <=> 2 Triphosphate + 2 Adenosyl cobyrinate a,c diamide + [Oxidized NADPH---hemoprotein reductase] (R12184, EC 2.5.1.17). Catalysed by cob(I)alamin adenosyltransferase: cobO (SYNGTI_1360).
(2) Adenosyl cobyrinate a,c diamide => Adenosyl cobyrinate hexaamide. Adenosyl cobyrinate a,c diamide + 4 L-Glutamine + 4 ATP + 4 H2O <=> Adenosyl cobyrinate hexaamide + 4 L-Glutamate + 4 Orthophosphate + 4 ADP (R05225, EC 6.3.5.10). Catalysed by adenosylcobyric acid synthase: cobQ (SYNGTI_2654).
(3) Adenosyl cobyrinate hexaamide => Adenosyl cobinamide. ATP + Adenosyl cobyrinate hexaamide + (R)-1-Aminopropan-2-ol <=> ADP + Orthophosphate + Adenosyl cobinamide (R07302, EC 6.3.1.10). Catalysed by adenosylcobinamide-phosphate synthase: cbiB (SYNGTI_2004).
(4) Adenosyl cobinamide => Adenosyl cobinamide phosphate. Adenosyl cobinamide + ATP <=> Adenosyl cobinamide phosphate + ADP (R05221, EC 2.7.1.156). Catalysed by adenosylcobinamide kinase / adenosylcobinamide-phosphate guanylyltransferase: cobU (SYNGTI_2247). Alternatively: Adenosyl cobinamide + GTP <=> Adenosyl cobinamide phosphate + GDP (R06558, EC 2.7.1.156). Catalysed by adenosylcobinamide kinase / adenosylcobinamide-phosphate guanylyltransferase: cobU.
  Alternative to steps 3-4: Adenosyl cobyrinate hexaamide => Adenosyl cobinamide phosphate. Adenosyl cobyrinate hexaamide + D-1-Aminopropan-2-ol O-phosphate + ATP <=> Adenosyl cobinamide phosphate + ADP + Orthophosphate (R06529, EC 6.3.1.10). Catalysed by adenosylcobinamide-phosphate synthase: cbiB.
(5) Adenosyl cobinamide phosphate => Adenosine-GDP-cobinamide. Adenosyl cobinamide phosphate + GTP <=> Adenosine-GDP-cobinamide + Diphosphate (R05222, EC 2.7.7.62). Catalysed by adenosylcobinamide kinase / adenosylcobinamide-phosphate guanylyltransferase: cobU.
(6) New starting compound: Dimethylbenzimidazole => N1-(5-Phospho-alpha-D-ribosyl)-5,6-dimethylbenzimidazole. Reaction R04148. No gene is listed for this step.
(7) N1-(5-Phospho-alpha-D-ribosyl)-5,6-dimethylbenzimidazole => alpha-Ribazole. N1-(5-Phospho-alpha-D-ribosyl)-5,6-dimethylbenzimidazole + H2O <=> alpha-Ribazole + Orthophosphate (R04594, EC 3.1.3.73). Catalysed by alpha-ribazole phosphatase: slr1748 (SYNGTI_0920).
(8) Adenosine-GDP-cobinamide + alpha-Ribazole => Cobamide coenzyme. Cobamide coenzyme + GMP <=> Adenosine-GDP-cobinamide + alpha-Ribazole (R05223, EC 2.7.8.26). Catalysed by adenosylcobinamide-GDP ribazoletransferase: slr0636 (SYNGTI_2391).

Reaction sequence 11 (genes listed for only part of it):
(1) Chorismate <=> Isochorismate (R01717, EC 5.4.4.2). Catalysed by menaquinone-specific isochorismate synthase: entC (SYNGTI_1554).
(2) Isochorismate => 2-Succinyl-5-enolpyruvyl-6-hydroxy-3-cyclohexene-1-carboxylate. Isochorismate + 2-Oxoglutarate <=> 2-Succinyl-5-enolpyruvyl-6-hydroxy-3-cyclohexene-1-carboxylate + CO2 (R08165, EC 2.2.1.9). Catalysed by 2-succinyl-5-enolpyruvyl-6-hydroxy-3-cyclohexene-1-carboxylate synthase: menD (SYNGTI_2402).
(3) 2-Succinyl-5-enolpyruvyl-6-hydroxy-3-cyclohexene-1-carboxylate => (1R,6R)-6-Hydroxy-2-succinylcyclohexa-2,4-diene-1-carboxylate. Reaction R08166. No gene is listed for this step.
(4) (1R,6R)-6-Hydroxy-2-succinylcyclohexa-2,4-diene-1-carboxylate => 2-Succinylbenzoate. 2-Succinylbenzoate + H2O <=> (1R,6R)-6-Hydroxy-2-succinylcyclohexa-2,4-diene-1-carboxylate (R04031, EC 4.2.1.113). Catalysed by o-succinylbenzoate synthase: sll0409 (SYNGTI_2284).
(5) 2-Succinylbenzoate => 2-Succinylbenzoyl-CoA. ATP + 2-Succinylbenzoate + CoA <=> AMP + Diphosphate + 2-Succinylbenzoyl-CoA (R04030, EC 6.2.1.26). Catalysed by o-succinylbenzoate---CoA ligase: menE (SYNGTI_2358).
(6) 2-Succinylbenzoyl-CoA => 1,4-Dihydroxy-2-naphthoyl-CoA. 2-Succinylbenzoyl-CoA <=> 1,4-Dihydroxy-2-naphthoyl-CoA + H2O (R07263, EC 4.1.3.36). Catalysed by naphthoate synthase: menB (SYNGTI_0961).
(7) 1,4-Dihydroxy-2-naphthoyl-CoA => 1,4-Dihydroxy-2-naphthoate. 1,4-Dihydroxy-2-naphthoyl-CoA + H2O <=> 1,4-Dihydroxy-2-naphthoate + CoA (R07262, EC 3.1.2.28). Catalysed by 1,4-dihydroxy-2-naphthoyl-CoA hydrolase: slr0204 (SYNGTI_2464).
(8) 1,4-Dihydroxy-2-naphthoate => 2-Carboxy-1,4-naphthoquinone. Reaction R12254. No gene is listed for this step.
(9) 2-Carboxy-1,4-naphthoquinone + Phytyl diphosphate => 2-Phytyl-1,4-naphthoquinone. Phytyl diphosphate + 2-Carboxy-1,4-naphthoquinone <=> 2-Phytyl-1,4-naphthoquinone + Diphosphate + CO2 (R12255, EC 2.5.1.130). Catalysed by 2-carboxy-1,4-naphthoquinone phytyltransferase: menA (SYNGTI_1454).
(10) 2-Phytyl-1,4-naphthoquinone => Demethylphylloquinol. 2-Phytyl-1,4-naphthoquinone + NADPH + H+ <=> Demethylphylloquinol + NADP+ (R11061, EC 1.6.5.12). Catalysed by demethylphylloquinone reductase: ndh (SYNGTI_1207).
(11) Demethylphylloquinol => Phylloquinol. Demethylphylloquinol + S-Adenosyl-L-methionine <=> Phylloquinol + S-Adenosyl-L-homocysteine (R04994, EC 2.1.1.329). Catalysed by demethylphylloquinol methyltransferase: menG (SYNGTI_0257).

Reaction sequence 12 (genes listed for only part of it):
(1) Uroporphyrinogen III => Precorrin 2. Reaction R03194 (cobA, hemD), as in step 1 of reaction sequence 9.
(2) Precorrin 2 => Precorrin 3A. S-Adenosyl-L-methionine + Precorrin 2 <=> S-Adenosyl-L-homocysteine + Precorrin 3A + H+ (R03948, EC 2.1.1.130). Catalysed by precorrin-2/cobalt-factor-2 C20-methyltransferase: cobI.
(3) Precorrin 3A => Precorrin 3B. Reaction R05217. No gene is listed for this step.
(4) Precorrin 3B => Precorrin 4. S-Adenosyl-L-methionine + Precorrin 3B <=> S-Adenosyl-L-homocysteine + Precorrin 4 (R05180, EC 2.1.1.131). Catalysed by cobalt-precorrin 5A hydrolase / cobalt-factor III methyltransferase / precorrin-3B C17-methyltransferase: cbiH.
(5) Precorrin 4 => Precorrin 5. S-Adenosyl-L-methionine + Precorrin 4 <=> S-Adenosyl-L-homocysteine + Precorrin 5 (R05181, EC 2.1.1.133). Catalysed by precorrin-4/cobalt-precorrin-4 C11-methyltransferase: cbiF.
(6) Precorrin 5 => Precorrin 6X. Reaction R05219. No gene is listed for this step.
(7) Precorrin 6X => Precorrin 6Y. Precorrin 6Y + NADP+ <=> Precorrin 6X + NADPH + H+ (R05150, EC 1.3.1.54). Catalysed by precorrin-6A/cobalt-precorrin-6A reductase: cobK.
(8) Precorrin 6Y => Precorrin 8X. 2 S-Adenosyl-L-methionine + Precorrin 6Y <=> 2 S-Adenosyl-L-homocysteine + Precorrin 8X + CO2 (R05149, EC 2.1.1.132). Catalysed by precorrin-6B C5,15-methyltransferase / cobalt-precorrin-6B C5,C15-methyltransferase: cbiE.
(9) Precorrin 8X <=> Hydrogenobyrinate (R05177, EC 5.4.99.61). Catalysed by precorrin-8X/cobalt-precorrin-8 methylmutase: slr1467, cbiC, corR.
(10) Hydrogenobyrinate => Hydrogenobyrinate a,c diamide. Hydrogenobyrinate + 2 L-Glutamine + 2 ATP + 2 H2O <=> Hydrogenobyrinate a,c diamide + 2 Orthophosphate + 2 L-Glutamate + 2 ADP (R05224, EC 6.3.5.9). Catalysed by cobyrinic acid a,c-diamide synthase: cbiA.

Name of this pathway: Biosynthesis of cofactors - Synechocystis sp. PCC 6803 GT-I
KEGG pathway syt01240
Class: Pathway map
